A KEGG organism pathway
Organism: Streptomyces flavofungini (Prokaryotes > Bacteria > Actinomycetota > Streptomyces) (part 2 of 3)
Projected from a reference pathway through KEGG orthologs, so not all of it need apply to this organism.

## Reaction sequence 20
6. 1-alpha-D-[(1->4)-alpha-D-Glucosyl](n-1)-alpha-D-glucopyranoside <=> alpha,alpha-Trehalose. 1-alpha-D-[(1->4)-alpha-D-Glucosyl](n-1)-alpha-D-glucopyranoside + H2O <=> alpha,alpha-Trehalose + Maltodextrin (R11256, EC 3.2.1.141). Catalysed by maltooligosyltrehalose trehalohydrolase: treZ (QUY26_08125).

## Reaction sequence 21
1. Chorismate <=> Prephenate (R01715, EC 5.4.99.5). Catalysed by chorismate mutase: QUY26_30130; chorismate mutase: QUY26_15050, QUY26_36920; chorismate mutase: aroH (QUY26_31705).
2. Prephenate <=> Phenylpyruvate. Prephenate <=> Phenylpyruvate + H2O + CO2 (R01373, EC 4.2.1.51, 4.2.1.91). Catalysed by cyclohexadienyl dehydratase: QUY26_01820; prephenate dehydratase: pheA (QUY26_19990).
3. Phenylpyruvate <=> L-Phenylalanine. L-Phenylalanine + 2-Oxoglutarate <=> Phenylpyruvate + L-Glutamate (R00694, EC 2.6.1.1, 2.6.1.9). Catalysed by aspartate aminotransferase: QUY26_15555; histidinol-phosphate aminotransferase: QUY26_00785, hisC, QUY26_29880, cobC.

## Reaction sequence 22 (genes listed for only part of it)
1. D-Glucose 1-phosphate <=> dTDP-glucose. dTTP + D-Glucose 1-phosphate <=> Diphosphate + dTDP-glucose (R02328, EC 2.7.7.24). Catalysed by glucose-1-phosphate thymidylyltransferase: rfbA (QUY26_02220).
2. dTDP-glucose <=> dTDP-4-oxo-6-deoxy-D-glucose. dTDP-glucose <=> dTDP-4-oxo-6-deoxy-D-glucose + H2O (R06513, EC 4.2.1.46). Catalysed by dTDP-glucose 4,6-dehydratase: rfbB (QUY26_02225).
3. dTDP-4-oxo-6-deoxy-D-glucose <=> dTDP-4-dehydro-beta-L-rhamnose (R06514, EC 5.1.3.13). Catalysed by dTDP-4-dehydrorhamnose 3,5-epimerase: rfbC (QUY26_02975).
4. dTDP-4-dehydro-beta-L-rhamnose <=> dTDP-L-rhamnose. Reaction R02777. No gene is listed for this step.

## Reaction sequence 23 (genes listed for only part of it)
1. dTDP-4-oxo-6-deoxy-D-glucose <=> dTDP-3,4-dioxo-2,6-dideoxy-D-glucose. dTDP-4-oxo-6-deoxy-D-glucose <=> dTDP-3,4-dioxo-2,6-dideoxy-D-glucose + H2O (R05518, EC 4.2.1.159). Catalysed by dTDP-4-dehydro-6-deoxy-alpha-D-glucopyranose 2,3-dehydratase: QUY26_02160.
2. dTDP-3,4-dioxo-2,6-dideoxy-D-glucose <=> dTDP-3-amino-2,3,6-trideoxy-4-keto-D-glucose. dTDP-3,4-dioxo-2,6-dideoxy-D-glucose + L-Glutamate <=> dTDP-3-amino-2,3,6-trideoxy-4-keto-D-glucose + 2-Oxoglutarate (R06631, EC 2.6.1.-). Catalysed by dTDP-3-amino-2,3,6-trideoxy-4-keto-D-glucose/dTDP-3-amino-3,4,6-trideoxy-alpha-D-glucose/dTDP-2,6-dideoxy-D-kanosamine transaminase: QUY26_02165.
3. dTDP-3-amino-2,3,6-trideoxy-4-keto-D-glucose <=> dTDP-3-N,N-dimethylamino-2,3,6-trideoxy-4-keto-D-glucose. Reaction R11045. No gene is listed for this step.
4. dTDP-3-N,N-dimethylamino-2,3,6-trideoxy-4-keto-D-glucose <=> dTDP-3-N,N-dimethylamino-4-oxo-2,3,6-trideoxy-L-allose (R11046, EC 5.1.3.-). Catalysed by 5-epimerase: rfbC (QUY26_02155).
5. dTDP-3-N,N-dimethylamino-4-oxo-2,3,6-trideoxy-L-allose <=> dTDP-L-megosamine. Reaction R11047. No gene is listed for this step.

## Reaction sequence 24 (genes listed for only part of it)
1. L-Glutamate + L-Cysteine => gamma-L-Glutamyl-L-cysteine. ATP + L-Glutamate + L-Cysteine <=> ADP + Orthophosphate + gamma-L-Glutamyl-L-cysteine (R00894, EC 6.3.2.2). Catalysed by glutamate---cysteine ligase: egtA (QUY26_04210).
2. New starting compound: L-Histidine => Hercynine. L-Histidine + 3 S-Adenosyl-L-methionine + H+ <=> Hercynine + 3 S-Adenosyl-L-homocysteine (R01169, EC 2.1.1.44). Catalysed by L-histidine Nalpha-methyltransferase: egtD (QUY26_04225).
3. gamma-L-Glutamyl-L-cysteine + Hercynine => gamma-L-Glutamyl-S-(hercyn-2-yl)-L-cysteine S-oxide. Hercynine + gamma-L-Glutamyl-L-cysteine + Oxygen <=> gamma-L-Glutamyl-S-(hercyn-2-yl)-L-cysteine S-oxide + H2O (R11013, EC 1.14.99.50). Catalysed by gamma-glutamyl hercynylcysteine S-oxide synthase: egtB (QUY26_04215).
4. gamma-L-Glutamyl-S-(hercyn-2-yl)-L-cysteine S-oxide => S-(Hercyn-2-yl)-L-cysteine S-oxide. gamma-L-Glutamyl-S-(hercyn-2-yl)-L-cysteine S-oxide + H2O <=> S-(Hercyn-2-yl)-L-cysteine S-oxide + L-Glutamate (R11021, EC 3.5.1.118). Catalysed by gamma-glutamyl hercynylcysteine S-oxide hydrolase: egtC (QUY26_04220).
5. S-(Hercyn-2-yl)-L-cysteine S-oxide => Ergothioneine. Reaction R11023. No gene is listed for this step.

## Reaction sequence 25 (genes listed for only part of it)
1. Lycopene <=> gamma-Carotene (R05341, EC 5.5.1.19). Catalysed by lycopene beta-cyclase: QUY26_00240.
2. gamma-Carotene <=> beta-Carotene (R03824, EC 5.5.1.19). Catalysed by lycopene beta-cyclase: QUY26_00240.
3. beta-Carotene <=> beta-Cryptoxanthin. Reaction R07558. No gene is listed for this step.
4. beta-Cryptoxanthin <=> Zeaxanthin. Reaction R07559. No gene is listed for this step.

## Further reactions
  3-Oxo-OPC8-CoA <=> OPC6-CoA. OPC6-CoA + Acetyl-CoA <=> CoA + 3-Oxo-OPC8-CoA (R07891, EC 2.3.1.16). Catalysed by acetyl-CoA acyltransferase: QUY26_06125, QUY26_08435, QUY26_28320, QUY26_28475.
  3-Oxo-OPC6-CoA <=> OPC4-CoA. OPC4-CoA + Acetyl-CoA <=> CoA + 3-Oxo-OPC6-CoA (R07895, EC 2.3.1.16). Catalysed by acetyl-CoA acyltransferase: QUY26_06125, QUY26_08435, QUY26_28320, QUY26_28475.
  3-Oxo-OPC4-CoA <=> (+)-7-Isojasmonic acid CoA. (+)-7-Isojasmonic acid CoA + Acetyl-CoA <=> CoA + 3-Oxo-OPC4-CoA (R07899, EC 2.3.1.16). Catalysed by acetyl-CoA acyltransferase: QUY26_06125, QUY26_08435, QUY26_28320, QUY26_28475.
  Acetyl-CoA <=> Acetoacetyl-CoA. 2 Acetyl-CoA <=> CoA + Acetoacetyl-CoA (R00238, EC 2.3.1.16, 2.3.1.9). Catalysed by acetyl-CoA C-acetyltransferase: QUY26_05910, QUY26_11735, QUY26_23720, QUY26_36945; acetyl-CoA acyltransferase: QUY26_06125, QUY26_08435, QUY26_28320, QUY26_28475.
  trans-Anhydromevalonate 5-phosphate <=> Isopentenyl phosphate. trans-Anhydromevalonate 5-phosphate <=> Isopentenyl phosphate + CO2 (R12895, EC 4.1.1.126). Catalysed by flavin prenyltransferase: QUY26_16285.
  Chorismate <=> 2-Amino-2-deoxyisochorismate. 2-Amino-2-deoxyisochorismate + L-Glutamate <=> Chorismate + L-Glutamine (R08956, EC 2.6.1.86). Catalysed by 2-amino-4-deoxychorismate synthase: QUY26_29530.
  5-Methylphenazine-1-carboxylate <=> Pyocyanine. 5-Methylphenazine-1-carboxylate + NADH + Oxygen <=> Pyocyanine + NAD+ + CO2 + H2O (R11346, EC 1.14.13.218). Catalysed by 5-methylphenazine-1-carboxylate 1-monooxygenase: QUY26_26010.
  Chorismate <=> Isochorismate (R01717, EC 5.4.4.2). Catalysed by isochorismate synthase: dhbC (QUY26_01075).
  (1R,6R)-6-Hydroxy-2-succinylcyclohexa-2,4-diene-1-carboxylate <=> 2-Succinylbenzoate. 2-Succinylbenzoate + H2O <=> (1R,6R)-6-Hydroxy-2-succinylcyclohexa-2,4-diene-1-carboxylate (R04031, EC 4.2.1.113). Catalysed by o-succinylbenzoate synthase: menC (QUY26_38495).
  4-Methoxy-2,2'-bipyrrole-5-carbaldehyde + 2-Methyl-3-n-amyl-pyrrole <=> Prodigiosin. 4-Methoxy-2,2'-bipyrrole-5-carbaldehyde + 2-Methyl-3-n-amyl-pyrrole + ATP <=> Prodigiosin + ADP + Orthophosphate (R11662). Catalysed by prodigiosin/undecylprodigiosin synthetase: QUY26_05355.
  Demethylmenaquinol <=> Menaquinol. Demethylmenaquinol + S-Adenosyl-L-methionine <=> Menaquinol + S-Adenosyl-L-homocysteine (R09736, EC 2.1.1.163). Catalysed by demethylmenaquinone methyltransferase / 2-methoxy-6-polyprenyl-1,4-benzoquinol methylase: QUY26_15960.
  4-Hydroxybenzoate + all-trans-Polyprenyl diphosphate <=> 4-Hydroxy-3-polyprenylbenzoate. all-trans-Polyprenyl diphosphate + 4-Hydroxybenzoate <=> 4-Hydroxy-3-polyprenylbenzoate + Diphosphate (R05000, EC 2.5.1.39). Catalysed by 4-hydroxybenzoate polyprenyltransferase: mqnP (QUY26_16290).
  4-Hydroxy-3-polyprenylbenzoate <=> 2-Polyprenylphenol. 2-Polyprenylphenol + CO2 <=> 4-Hydroxy-3-polyprenylbenzoate (R04985, EC 4.1.1.98). Catalysed by 4-hydroxy-3-polyprenylbenzoate decarboxylase: QUY26_16295; flavin prenyltransferase: QUY26_16285.
  2-Methoxy-6-all-trans-polyprenyl-1,4-benzoquinol <=> 5-Methoxy-2-methyl-3-(all-trans-polyprenyl)benzene-1,4-diol. S-Adenosyl-L-methionine + 2-Methoxy-6-all-trans-polyprenyl-1,4-benzoquinol <=> S-Adenosyl-L-homocysteine + 5-Methoxy-2-methyl-3-(all-trans-polyprenyl)benzene-1,4-diol (R09737, EC 2.1.1.201). Catalysed by demethylmenaquinone methyltransferase / 2-methoxy-6-polyprenyl-1,4-benzoquinol methylase: QUY26_15960.
  D-Fructose 6-phosphate <=> D-Mannose 6-phosphate. D-Mannose 6-phosphate <=> D-Fructose 6-phosphate (R00772, EC 5.3.1.8). Catalysed by mannose-6-phosphate isomerase: manA (QUY26_24080).
  D-Mannose 6-phosphate <=> D-Mannose 1-phosphate (R01818, EC 5.4.2.8). Catalysed by phosphomannomutase: QUY26_14130, QUY26_24065; mannose-1-phosphate guanylyltransferase / phosphomannomutase: QUY26_34290.
  D-Mannose 1-phosphate <=> GDP-mannose. GTP + D-Mannose 1-phosphate <=> Diphosphate + GDP-mannose (R00885, EC 2.7.7.13). Catalysed by mannose-1-phosphate guanylyltransferase: QUY26_24010; mannose-1-phosphate guanylyltransferase / phosphomannomutase: QUY26_34290.
  L-Galactose <=> L-Galactono-1,4-lactone. L-Galactose + NAD+ <=> L-Galactono-1,4-lactone + NADH + H+ (R07675, EC 1.1.1.122). Catalysed by D-threo-aldose 1-dehydrogenase: QUY26_04470.
  Pentalenene <=> Pentalen-13-al. Pentalenene + 4 Reduced ferredoxin + 4 H+ + 2 Oxygen <=> Pentalen-13-al + 4 Oxidized ferredoxin + 3 H2O (R09814, EC 1.14.15.32). Catalysed by pentalenene oxygenase: QUY26_08865, QUY26_37035.
  Anthranilate <=> Anthraniloyl-CoA. ATP + Anthranilate + CoA <=> AMP + Diphosphate + Anthraniloyl-CoA (R00982, EC 6.2.1.32). Catalysed by 2-aminobenzoate-CoA ligase: QUY26_08655.
  Anthraniloyl-CoA <=> 2-Methylquinolin-4-ol. Anthraniloyl-CoA + 2 Malonyl-CoA <=> 2-Methylquinolin-4-ol + 3 CO2 + 3 CoA (R12049, EC 2.3.1.-). Catalysed by acyl carrier protein: QUY26_02175, QUY26_03950, QUY26_20860, QUY26_28020, QUY26_38365, QUY26_39380.
  Indoleglycerol phosphate <=> Indole. Indoleglycerol phosphate <=> Indole + D-Glyceraldehyde 3-phosphate (R02340, EC 4.2.1.20). Catalysed by tryptophan synthase alpha chain: trpA; tryptophan synthase beta chain: trpB.
  L-Methionine <=> S-Adenosyl-L-methionine. Orthophosphate + Diphosphate + S-Adenosyl-L-methionine <=> ATP + L-Methionine + H2O (R00177, EC 2.5.1.6). Catalysed by S-adenosylmethionine synthetase: metK (QUY26_11375), QUY26_17375, metK (QUY26_33745).
  Protomycinolide IV <=> Mycinamicin VIII. dTDP-D-desosamine + Protomycinolide IV <=> Mycinamicin VIII + dTDP (R10876, EC 2.4.1.-). Catalysed by protomycinolide IV desosaminyltransferase: QUY26_02235.
  L-4-Hydroxyphenylglycine + L-Arginine + L-Serine <=> Nocardicin G. 5 ATP + 3 L-4-Hydroxyphenylglycine + L-Arginine + L-Serine + H2O <=> 5 AMP + 5 Diphosphate + Nocardicin G + L-4-Hydroxyphenylglycyl-L-arginine (R10880). Catalysed by MbtH protein: QUY26_01115, QUY26_04950, QUY26_05435, QUY26_36965.
  Reduced FMN + NAD+ <=> FMN + NADH + H+ (R05705, EC 1.5.1.-). Catalysed by flavin reductase ActVB: QUY26_37265.
  dTDP-3-methyl-4-oxo-2,6-dideoxy-D-glucose <=> dTDP-3-methyl-4-oxo-2,6-dideoxy-L-allose (R08934, EC 5.1.3.-). Catalysed by 5-epimerase: rfbC.
  dTDP-4-oxo-2,6-dideoxy-D-allose <=> dTDP-4-oxo-2,6-dideoxy-L-mannose (R06433, EC 5.1.3.-). Catalysed by 5-epimerase: rfbC.
  L-Aspartate <=> (2S)-2-Nitrobutanedioate. L-Aspartate + 3 NADPH + 3 H+ + 3 Oxygen <=> (2S)-2-Nitrobutanedioate + 3 NADP+ + 4 H2O (R12907, EC 1.14.13.248). Catalysed by L-aspartate N-monooxygenase (nitrosuccinate-forming): QUY26_28235.
  2-Hydroxy-5-methyl-1-naphthoate <=> 2,7-Dihydroxy-5-methyl-1-naphthoate. 2-Hydroxy-5-methyl-1-naphthoate + 2 Reduced ferredoxin + 2 H+ + Oxygen <=> 2,7-Dihydroxy-5-methyl-1-naphthoate + 2 Oxidized ferredoxin + H2O (R10796, EC 1.14.15.31). Catalysed by 2-hydroxy-5-methyl-1-naphthoate 7-hydroxylase: QUY26_00760.
  dTDP-3-oxo-4,6-dideoxy-D-glucose <=> dTDP-3-amino-3,4,6-trideoxy-D-glucose. dTDP-3-oxo-4,6-dideoxy-D-glucose + L-Glutamate <=> dTDP-3-amino-3,4,6-trideoxy-D-glucose + 2-Oxoglutarate (R06426, EC 2.6.1.106). Catalysed by dTDP-3-amino-2,3,6-trideoxy-4-keto-D-glucose/dTDP-3-amino-3,4,6-trideoxy-alpha-D-glucose/dTDP-2,6-dideoxy-D-kanosamine transaminase: QUY26_02165.
  dTDP-3-oxo-2,6-dideoxy-D-glucose <=> dTDP-2,6-dideoxy-D-kanosamine (R08928). Catalysed by dTDP-3-amino-2,3,6-trideoxy-4-keto-D-glucose/dTDP-3-amino-3,4,6-trideoxy-alpha-D-glucose/dTDP-2,6-dideoxy-D-kanosamine transaminase: QUY26_02165.
  delta-Carotene <=> alpha-Carotene (R06962, EC 5.5.1.19). Catalysed by lycopene beta-cyclase: QUY26_00240.
  Fe-coproporphyrin III <=> Heme. Fe-coproporphyrin III + 2 Hydrogen peroxide <=> Heme + 2 CO2 + 4 H2O (R11522, EC 1.3.98.5). Catalysed by hydrogen peroxide-dependent heme synthase: QUY26_08395.
  L-Arogenate <=> L-Phenylalanine. L-Arogenate <=> L-Phenylalanine + H2O + CO2 (R00691, EC 4.2.1.51, 4.2.1.91). Catalysed by cyclohexadienyl dehydratase: QUY26_01820; prephenate dehydratase: pheA.
  O-Acetyl-L-serine + Hydrogen sulfide <=> L-Cysteine. O-Acetyl-L-serine + Hydrogen sulfide <=> L-Cysteine + Acetate (R00897, EC 2.5.1.47). Catalysed by cysteine synthase: QUY26_36250.
  trans,trans-Farnesyl diphosphate <=> di-trans,poly-cis-Undecaprenyl diphosphate. trans,trans-Farnesyl diphosphate + 8 Isopentenyl diphosphate <=> di-trans,poly-cis-Undecaprenyl diphosphate + 8 Diphosphate (R06447, EC 2.5.1.31). Catalysed by undecaprenyl diphosphate synthase: QUY26_26850.
  trans,trans-Farnesyl diphosphate <=> (1E,4S,5E,7R)-Germacra-1(10),5-dien-11-ol. trans,trans-Farnesyl diphosphate + H2O <=> (1E,4S,5E,7R)-Germacra-1(10),5-dien-11-ol + Diphosphate (R07647, EC 4.2.3.22). Catalysed by germacradienol/geosmin synthase: QUY26_06250.
  (1E,4S,5E,7R)-Germacra-1(10),5-dien-11-ol <=> Geosmin. (1E,4S,5E,7R)-Germacra-1(10),5-dien-11-ol + H2O <=> Geosmin + Acetone (R09487, EC 4.1.99.16). Catalysed by germacradienol/geosmin synthase: QUY26_06250.
  trans,trans-Farnesyl diphosphate <=> (+)-epi-Isozizaene. trans,trans-Farnesyl diphosphate <=> (+)-epi-Isozizaene + Diphosphate (R07830, EC 4.2.3.37). Catalysed by epi-isozizaene synthase: QUY26_12500.
  Links (+)-epi-Isozizaene and (5S)-Albaflavenol. (+)-epi-Isozizaene + 2 Reduced [2Fe-2S] ferredoxin + 2 H+ + Oxygen <=> (5S)-Albaflavenol + 2 Oxidized [2Fe-2S] ferredoxin + H2O (R08851, EC 1.14.15.39). Catalysed by epi-isozizaene 5-monooxygenase / beta-farnesene synthase: QUY26_12495.
  Links (5S)-Albaflavenol and Albaflavenone. (5S)-Albaflavenol + 2 Reduced [2Fe-2S] ferredoxin + 2 H+ + Oxygen <=> Albaflavenone + 2 Oxidized [2Fe-2S] ferredoxin + 2 H2O (R08852, EC 1.14.15.39). Catalysed by epi-isozizaene 5-monooxygenase / beta-farnesene synthase: QUY26_12495.
  Links (+)-epi-Isozizaene and (5R)-Albaflavenol. (+)-epi-Isozizaene + 2 Reduced [2Fe-2S] ferredoxin + 2 H+ + Oxygen <=> (5R)-Albaflavenol + 2 Oxidized [2Fe-2S] ferredoxin + H2O (R08853, EC 1.14.15.39). Catalysed by epi-isozizaene 5-monooxygenase / beta-farnesene synthase: QUY26_12495.
  Links (5R)-Albaflavenol and Albaflavenone. (5R)-Albaflavenol + 2 Reduced [2Fe-2S] ferredoxin + 2 H+ + Oxygen <=> Albaflavenone + 2 Oxidized [2Fe-2S] ferredoxin + 2 H2O (R08854, EC 1.14.15.39). Catalysed by epi-isozizaene 5-monooxygenase / beta-farnesene synthase: QUY26_12495.
  trans,trans-Farnesyl diphosphate <=> beta-Farnesene. trans,trans-Farnesyl diphosphate <=> beta-Farnesene + Diphosphate (R08695, EC 4.2.3.47). Catalysed by epi-isozizaene 5-monooxygenase / beta-farnesene synthase: QUY26_12495.
  Acyl-carrier protein + Malonyl-CoA <=> Malonyl-[acyl-carrier protein]. Malonyl-CoA + Acyl-carrier protein <=> CoA + Malonyl-[acyl-carrier protein] (R01626, EC 2.3.1.39). Catalysed by [acyl-carrier-protein] S-malonyltransferase: QUY26_04755, QUY26_28030, QUY26_39390.
  Ultra-long-chain mono-unsaturated trans-2-enoyl-[acyl-carrier protein] <=> Ultra-long-chain mono-unsaturated acyl-[acyl-carrier protein]. Ultra-long-chain mono-unsaturated acyl-[acyl-carrier protein] + NAD+ <=> Ultra-long-chain mono-unsaturated trans-2-enoyl-[acyl-carrier protein] + NADH + H+ (R13269, EC 1.3.1.118). Catalysed by meromycolic acid enoyl-[acyl-carrier protein] reductase: fabI (QUY26_31390).
  Ultra-long-chain di-unsaturated trans-2-enoyl-[acyl-carrier protein] <=> Ultra-long-chain di-unsaturated acyl-[acyl-carrier protein]. Ultra-long-chain di-unsaturated acyl-[acyl-carrier protein] + NAD+ <=> Ultra-long-chain di-unsaturated trans-2-enoyl-[acyl-carrier protein] + NADH + H+ (R13273, EC 1.3.1.118). Catalysed by meromycolic acid enoyl-[acyl-carrier protein] reductase: fabI.
  Acetyl-CoA <=> Malonyl-CoA. ATP + Acetyl-CoA + HCO3- <=> ADP + Orthophosphate + Malonyl-CoA (R00742, EC 6.4.1.2). Catalysed by acetyl-CoA/propionyl-CoA/long-chain acyl-CoA carboxylase, biotin carboxylase, biotin carboxyl carrier protein: QUY26_14100.
  Acetaldehyde <=> Acetate. Acetaldehyde + NAD+ + H2O <=> Acetate + NADH + H+ (R00710, EC 1.2.1.3). Catalysed by aldehyde dehydrogenase (NAD+): QUY26_14160, QUY26_17055, QUY26_28370, QUY26_32145, QUY26_36430, QUY26_39420.
  Acetate <=> Acetyl-CoA. ATP + Acetate + CoA <=> AMP + Diphosphate + Acetyl-CoA (R00235, EC 6.2.1.1). Catalysed by acetyl-CoA synthetase: acsA (QUY26_03930), QUY26_07690, acs (QUY26_17615).
  Propanoyl-CoA + Acetyl-CoA <=> 2-Methylacetoacetyl-CoA. Propanoyl-CoA + Acetyl-CoA <=> CoA + 2-Methylacetoacetyl-CoA (R00927, EC 2.3.1.16). Catalysed by acetyl-CoA acyltransferase: QUY26_06125, QUY26_08435, QUY26_28320, QUY26_28475.
  cis-beta-D-Glucosyl-2-hydroxycinnamate <=> cis-2-Hydroxycinnamate. cis-beta-D-Glucosyl-2-hydroxycinnamate + H2O <=> cis-2-Hydroxycinnamate + D-Glucose (R04998, EC 3.2.1.21). Catalysed by beta-glucosidase: QUY26_04865; beta-glucosidase: QUY26_25340, QUY26_26705.
  Acetaldehyde <=> Acetate. Acetaldehyde + NADP+ + H2O <=> Acetate + NADPH + H+ (R00711, EC 1.2.1.-). Catalysed by aldehyde dehydrogenase: QUY26_02590.
  Malonyl-CoA <=> Dodecanoyl-[acyl-carrier protein]. Malonyl-CoA + Acetyl-CoA <=> Dodecanoyl-[acyl-carrier protein] (R11671). Catalysed by 3-oxoacyl-[acyl-carrier protein] reductase: fabG (QUY26_02145), QUY26_07450, QUY26_09695, QUY26_10180, QUY26_16245, QUY26_18655, QUY26_20850, QUY26_30840, QUY26_31230, fabG (QUY26_31385), fabG (QUY26_34470), QUY26_34850, QUY26_38400, QUY26_39110, fabG (QUY26_39385); [acyl-carrier-protein] S-malonyltransferase: QUY26_04755, QUY26_28030, QUY26_39390; dodecanoy-ACP synthase: QUY26_05315; dodecanoy-ACP synthase: QUY26_05305; acyl carrier protein: QUY26_05320.
  L-Aspartate <=> Oxaloacetate. L-Aspartate + 2-Oxoglutarate <=> Oxaloacetate + L-Glutamate (R00355, EC 2.6.1.1). Catalysed by aspartate aminotransferase: QUY26_15555.
  Phosphoenolpyruvate + Glycerone <=> Pyruvate + Glycerone phosphate (R01012, EC 2.7.1.121). Catalysed by phosphoenolpyruvate---glycerone phosphotransferase subunit DhaK: dhaK (QUY26_36465).
  Glycerone phosphate <=> sn-Glycerol 1-phosphate. sn-Glycerol 1-phosphate + NAD+ <=> Glycerone phosphate + NADH + H+ (R05679, EC 1.1.1.261). Catalysed by glycerol-1-phosphate dehydrogenase [NAD(P)+]: QUY26_05775.
  Glycerone phosphate <=> sn-Glycerol 1-phosphate. sn-Glycerol 1-phosphate + NADP+ <=> Glycerone phosphate + NADPH + H+ (R05680, EC 1.1.1.261). Catalysed by glycerol-1-phosphate dehydrogenase [NAD(P)+]: QUY26_05775.
  Pyruvate <=> Phosphoenolpyruvate. ATP + Pyruvate <=> ADP + Phosphoenolpyruvate (R00200, EC 2.7.1.40). Catalysed by pyruvate kinase: pyk (QUY26_11555), pyk (QUY26_30170).
  Pyruvate <=> Acetyl-CoA. Pyruvate + CoA + NAD+ <=> Acetyl-CoA + CO2 + NADH + H+ (R00209, EC 1.2.1.104). Catalysed by pyruvate dehydrogenase E1 component subunit alpha: pdhA (QUY26_03935); pyruvate dehydrogenase E1 component subunit beta: QUY26_03940; pyruvate dehydrogenase E1 component: aceE (QUY26_28090), aceE (QUY26_29205), QUY26_39010; dihydrolipoyl dehydrogenase: lpdA; pyruvate dehydrogenase E2 component (dihydrolipoyllysine-residue acetyltransferase): QUY26_03945, sucB (QUY26_29215).
  Pyruvate <=> Acetyl-CoA. 2 Reduced ferredoxin + Acetyl-CoA + CO2 + 2 H+ <=> 2 Oxidized ferredoxin + Pyruvate + CoA (R01196, EC 1.2.7.11). Catalysed by 2-oxoglutarate/2-oxoacid ferredoxin oxidoreductase subunit alpha: QUY26_15710; 2-oxoglutarate/2-oxoacid ferredoxin oxidoreductase subunit beta: QUY26_15715.
  Oxaloacetate <=> Phosphoenolpyruvate. GTP + Oxaloacetate <=> GDP + Phosphoenolpyruvate + CO2 (R00431, EC 4.1.1.32). Catalysed by phosphoenolpyruvate carboxykinase (GTP): QUY26_13810.
  Oxaloacetate <=> Phosphoenolpyruvate. ITP + Oxaloacetate <=> IDP + Phosphoenolpyruvate + CO2 (R00726, EC 4.1.1.32). Catalysed by phosphoenolpyruvate carboxykinase (GTP): QUY26_13810.
  4-Coumarate <=> 4-Hydroxystyrene. 4-Coumarate <=> 4-Hydroxystyrene + CO2 (R02952, EC 4.1.1.102). Catalysed by flavin prenyltransferase: QUY26_16285.
  Sinapyl alcohol <=> Syringyl lignin (R03919, EC 1.11.1.21). Catalysed by catalase-peroxidase: katG (QUY26_00825).
  Dopamine <=> 3,4-Dihydroxyphenylacetaldehyde. Dopamine + H2O + Oxygen <=> 3,4-Dihydroxyphenylacetaldehyde + Ammonia + Hydrogen peroxide (R04300, EC 1.4.3.21, 1.4.3.4). Catalysed by monoamine oxidase: QUY26_39235; primary-amine oxidase: QUY26_08085.
  (S)-4-Hydroxymandelate <=> 4-Hydroxyphenylglyoxylate. (S)-4-Hydroxymandelate + Oxygen <=> 4-Hydroxyphenylglyoxylate + Hydrogen peroxide (R06633, EC 1.1.3.46). Catalysed by 4-hydroxymandelate oxidase: QUY26_00115.
  Novclobiocin 105 <=> Novclobiocin 104. Novclobiocin 105 + S-Adenosyl-L-methionine <=> Novclobiocin 104 + S-Adenosyl-L-homocysteine (R06774). Catalysed by demethyldecarbamoylnovobiocin O-methyltransferase: QUY26_02200.
  Demethyldecarbamoylnovobiocin <=> Decarbamoylnovobiocin. Demethyldecarbamoylnovobiocin + S-Adenosyl-L-methionine <=> Decarbamoylnovobiocin + S-Adenosyl-L-homocysteine (R06771, EC 2.1.1.285). Catalysed by demethyldecarbamoylnovobiocin O-methyltransferase: QUY26_02200.
  L-Tyrosine <=> 3,4-Dihydroxy-L-phenylalanine. L-Tyrosine + Oxygen <=> 3,4-Dihydroxy-L-phenylalanine + H2O (R00731, EC 1.14.18.1). Catalysed by tyrosinase: QUY26_19305, QUY26_24640.
  L-Tyrosine <=> 3-(4-Hydroxyphenyl)pyruvate. L-Tyrosine + 2-Oxoglutarate <=> 3-(4-Hydroxyphenyl)pyruvate + L-Glutamate (R00734, EC 2.6.1.1, 2.6.1.9). Catalysed by aspartate aminotransferase: QUY26_15555; histidinol-phosphate aminotransferase: QUY26_00785, hisC, QUY26_29880, cobC.
  Tyramine <=> Dopamine. Tyramine + Oxygen + NADH + H+ <=> Dopamine + NAD+ + H2O (R02383, EC 1.14.18.1). Catalysed by tyrosinase: QUY26_19305, QUY26_24640.
  Coumermic acid <=> Coumermycin D. Coumermic acid + 2 dTDP-5-dimethyl-L-lyxose + 2 S-Adenosyl-L-methionine <=> Coumermycin D + 2 dTDP + 2 S-Adenosyl-L-homocysteine (R06767). Catalysed by demethyldecarbamoylnovobiocin O-methyltransferase: QUY26_02200.
  Coniferyl alcohol <=> Guaiacyl lignin (R02596, EC 1.11.1.21). Catalysed by catalase-peroxidase: katG.
  4-Coumaryl alcohol <=> p-Hydroxyphenyl lignin (R04007, EC 1.11.1.21). Catalysed by catalase-peroxidase: katG.
  all-trans-Neurosporene <=> beta-Zeacarotene (R04801, EC 5.5.1.19). Catalysed by lycopene beta-cyclase: QUY26_00240.
  Isopentenyl diphosphate + Geranyl diphosphate <=> 2-cis,6-trans-Farnesyl diphosphate. Geranyl diphosphate + Isopentenyl diphosphate <=> 2-cis,6-trans-Farnesyl diphosphate + Diphosphate (R08528, EC 2.5.1.68). Catalysed by short-chain Z-isoprenyl diphosphate synthase: uppS (QUY26_03385), QUY26_13430.
  Dimethylallyl diphosphate <=> tRNA containing 6-isopentenyladenosine. Dimethylallyl diphosphate + tRNA adenine <=> Diphosphate + tRNA containing 6-isopentenyladenosine (R01122, EC 2.5.1.75). Catalysed by tRNA dimethylallyltransferase: miaA (QUY26_09490).
  Dimethylallyl diphosphate <=> 1-Hydroxy-2-methyl-2-butenyl 4-diphosphate. Dimethylallyl diphosphate + 2 Oxidized ferredoxin + H2O <=> 1-Hydroxy-2-methyl-2-butenyl 4-diphosphate + 2 Reduced ferredoxin + 2 H+ (R08210, EC 1.17.7.4). Catalysed by 4-hydroxy-3-methylbut-2-en-1-yl diphosphate reductase: QUY26_13300.
  Chorismate <=> 3-[(1-Carboxyvinyl)oxy]benzoate. Chorismate <=> 3-[(1-Carboxyvinyl)oxy]benzoate + H2O (R10666, EC 4.2.1.151). Catalysed by chorismate dehydratase: QUY26_16130.
  3-[(1-Carboxyvinyl)oxy]benzoate <=> 6-Amino-6-deoxyfutalosine. S-Adenosyl-L-methionine + 3-[(1-Carboxyvinyl)oxy]benzoate + H2O <=> 6-Amino-6-deoxyfutalosine + L-Methionine + HCO3- (R10667, EC 2.5.1.120). Catalysed by aminodeoxyfutalosine synthase: mqnE (QUY26_16270).
  Dehypoxanthine futalosine <=> Cyclic dehypoxanthine futalosine. Dehypoxanthine futalosine + S-Adenosyl-L-methionine <=> Cyclic dehypoxanthine futalosine + 5'-Deoxyadenosine + L-Methionine (R08588, EC 1.21.98.1). Catalysed by cyclic dehypoxanthinyl futalosine synthase: mqnC (QUY26_15970).
  Cyclic dehypoxanthine futalosine <=> 1,4-Dihydroxy-6-naphthoate. Cyclic dehypoxanthine futalosine <=> 1,4-Dihydroxy-6-naphthoate + Glycerone (R08589, EC 4.1.99.29). Catalysed by 5,8-dihydroxy-2-naphthoate synthase: QUY26_22045.
  Menaquinone <=> Menaquinol. Menaquinone + H+ + NADH <=> Menaquinol + NAD+ (R02964, EC 1.6.5.2). Catalysed by NAD(P)H dehydrogenase (quinone): QUY26_03495; NAD(P)H dehydrogenase (quinone): QUY26_10465; NAD(P)H dehydrogenase (quinone): QUY26_15725, QUY26_20030.
  6-Amino-6-deoxyfutalosine <=> Futalosine. 6-Amino-6-deoxyfutalosine + H2O <=> Futalosine + Ammonia (R10695, EC 3.5.4.40). Catalysed by aminodeoxyfutalosine deaminase: QUY26_10150.
  Futalosine <=> Dehypoxanthine futalosine. Futalosine + H2O <=> Dehypoxanthine futalosine + Hypoxanthine (R08587, EC 3.2.2.26). Catalysed by futalosine hydrolase: QUY26_22050.
  Phenazine-1-carboxylate <=> 1-Hydroxyphenazine. Phenazine-1-carboxylate + NADH + Oxygen + H+ <=> 1-Hydroxyphenazine + NAD+ + CO2 + H2O (R11578, EC 1.14.13.218). Catalysed by 5-methylphenazine-1-carboxylate 1-monooxygenase: QUY26_26010.
  (2S,3S)-2,3-Dihydro-2,3-dihydroxybenzoate <=> 2,3-Dihydroxybenzoate. (2S,3S)-2,3-Dihydro-2,3-dihydroxybenzoate + NAD+ <=> 2,3-Dihydroxybenzoate + NADH + H+ (R01505, EC 1.3.1.28). Catalysed by 2,3-dihydro-2,3-dihydroxybenzoate dehydrogenase: dhbA (QUY26_01080).
  2,3-Dihydroxybenzoate <=> Enterochelin. 6 ATP + 3 2,3-Dihydroxybenzoate + 3 L-Serine <=> Enterochelin + 6 AMP + 6 Diphosphate (R07644, EC 6.3.2.14). Catalysed by enterobactin synthetase component D / holo-[acyl-carrier protein] synthase: QUY26_04840, QUY26_34795; 2,3-dihydroxybenzoate---[aryl-carrier protein] ligase: QUY26_01070.
  Phylloquinol <=> Phylloquinone. Phylloquinone + NADH + H+ <=> Phylloquinol + NAD+ (R03816, EC 1.6.5.2). Catalysed by NAD(P)H dehydrogenase (quinone): QUY26_03495; NAD(P)H dehydrogenase (quinone): QUY26_10465; NAD(P)H dehydrogenase (quinone): QUY26_15725, QUY26_20030.
  L-Valine <=> 3-Methyl-2-oxobutanoic acid. L-Valine + Pyruvate <=> 3-Methyl-2-oxobutanoic acid + L-Alanine (R01215, EC 2.6.1.66). Catalysed by alanine-synthesizing transaminase: QUY26_07515, QUY26_13800.
  L-Valine <=> 3-Methyl-2-oxobutanoic acid. L-Valine + H2O + NAD+ <=> 3-Methyl-2-oxobutanoic acid + Ammonia + NADH + H+ (R01434, EC 1.4.1.23, 1.4.1.9). Catalysed by leucine dehydrogenase: QUY26_38275; valine dehydrogenase (NAD+): QUY26_20750.
  L-Isoleucine <=> (S)-3-Methyl-2-oxopentanoic acid. L-Isoleucine + NAD+ + H2O <=> (S)-3-Methyl-2-oxopentanoic acid + Ammonia + NADH + H+ (R02196, EC 1.4.1.9). Catalysed by leucine dehydrogenase: QUY26_38275.
  2-Oxoglutarate <=> Succinyl-CoA. 2 Reduced ferredoxin + Succinyl-CoA + CO2 + 2 H+ <=> 2 Oxidized ferredoxin + 2-Oxoglutarate + CoA (R01197, EC 1.2.7.11, 1.2.7.3). Catalysed by 2-oxoglutarate/2-oxoacid ferredoxin oxidoreductase subunit alpha: QUY26_15710; 2-oxoglutarate/2-oxoacid ferredoxin oxidoreductase subunit beta: QUY26_15715.
  2-Oxoglutarate <=> Succinyl-CoA. 2-Oxoglutarate + CoA + NAD+ <=> Succinyl-CoA + CO2 + NADH + H+ (R08549, EC 1.2.1.105). Catalysed by dihydrolipoyl dehydrogenase: lpdA; multifunctional 2-oxoglutarate metabolism enzyme: QUY26_12210.
  L-Glutamate <=> 2-Oxoglutarate. 2 L-Glutamate + NADP+ <=> L-Glutamine + 2-Oxoglutarate + NADPH + H+ (R00114, EC 1.4.1.13). Catalysed by glutamate synthase (NADPH) large chain: gltB (QUY26_30025); glutamate synthase (NADPH) small chain: QUY26_30030, QUY26_30425.
  L-Glutamate <=> L-Glutamyl 5-phosphate. ATP + L-Glutamate <=> ADP + L-Glutamyl 5-phosphate (R00239, EC 2.7.2.11). Catalysed by glutamate 5-kinase: proB (QUY26_26415).
  L-Glutamate <=> N-Acetyl-L-glutamate. Acetyl-CoA + L-Glutamate <=> CoA + N-Acetyl-L-glutamate (R00259, EC 2.3.1.1). Catalysed by amino-acid N-acetyltransferase: QUY26_16825; glutamate N-acetyltransferase / amino-acid N-acetyltransferase: argJ (QUY26_05430), argJ (QUY26_33165); N-acetylglutamate synthase: QUY26_13035.
  N-Acetyl-L-glutamate <=> N-Acetyl-L-glutamate 5-phosphate. ATP + N-Acetyl-L-glutamate <=> ADP + N-Acetyl-L-glutamate 5-phosphate (R02649, EC 2.7.2.8). Catalysed by acetylglutamate kinase: argB (QUY26_05425), argB (QUY26_33170).
  L-Glutamate + L-Aspartate 4-semialdehyde <=> 2-Oxoglutarate + L-2,4-Diaminobutanoate (R06977, EC 2.6.1.76). Catalysed by diaminobutyrate-2-oxoglutarate transaminase: QUY26_09450, ectB (QUY26_31035).
  Links L-2,4-Diaminobutanoate and 1,3-Diaminopropane. L-2,4-Diaminobutanoate <=> 1,3-Diaminopropane + CO2 (R07650, EC 4.1.1.86). Catalysed by L-2,4-diaminobutyrate decarboxylase: QUY26_25430.
  Uroporphyrinogen I <=> Coproporphyrinogen I. Uroporphyrinogen I <=> Coproporphyrinogen I + 4 CO2 (R04972, EC 4.1.1.37). Catalysed by uroporphyrinogen decarboxylase: hemE.
  Coproporphyrinogen III <=> Coproporphyrin III. Coproporphyrinogen III + 3 Oxygen <=> Coproporphyrin III + 3 Hydrogen peroxide (R04178, EC 1.3.3.15). Catalysed by protoporphyrinogen/coproporphyrinogen III oxidase: hemG.
  Protoporphyrin <=> Magnesium protoporphyrin. ATP + Protoporphyrin + Magnesium cation + H2O <=> ADP + Orthophosphate + Magnesium protoporphyrin + 2 H+ (R03877, EC 6.6.1.1). Catalysed by magnesium chelatase subunit D: QUY26_31115.
  Heme <=> Heme O. Heme + H2O + trans,trans-Farnesyl diphosphate <=> Heme O + Diphosphate (R07411, EC 2.5.1.141). Catalysed by heme o synthase: QUY26_30680.
  Heme O <=> Heme A. Heme O + H2O + 2 Acceptor <=> Heme A + 2 Reduced acceptor (R07412, EC 1.17.99.9). Catalysed by heme a synthase: QUY26_30700.
  Heme <=> Biliverdin. Heme + 6 Reduced ferredoxin + 3 Oxygen + 6 H+ <=> Biliverdin + Fe2+ + CO + 6 Oxidized ferredoxin + 3 H2O (R11579, EC 1.14.15.20). Catalysed by heme oxygenase (biliverdin-producing, ferredoxin): QUY26_28720.
  3-Phospho-D-glycerate <=> 3-Phospho-D-glyceroyl phosphate. ATP + 3-Phospho-D-glycerate <=> ADP + 3-Phospho-D-glyceroyl phosphate (R01512, EC 2.7.2.3). Catalysed by phosphoglycerate kinase: QUY26_30620.
  3-Phospho-D-glycerate <=> 3-Phosphonooxypyruvate. 3-Phospho-D-glycerate + NAD+ <=> 3-Phosphonooxypyruvate + NADH + H+ (R01513, EC 1.1.1.95). Catalysed by D-3-phosphoglycerate dehydrogenase / 2-oxoglutarate reductase: QUY26_03300, serA (QUY26_10895).
  L-Serine <=> Pyruvate. L-Serine <=> Pyruvate + Ammonia (R00220, EC 4.3.1.17, 4.3.1.19). Catalysed by L-serine dehydratase: QUY26_11160; threonine dehydratase: ilvA (QUY26_13945).
  L-Serine <=> O-Phospho-L-serine. O-Phospho-L-serine + H2O <=> L-Serine + Orthophosphate (R00582, EC 3.1.3.3). Catalysed by phosphoserine phosphatase: QUY26_19805, serB (QUY26_31425).
  O-Phospho-L-serine <=> 3-Phosphonooxypyruvate. O-Phospho-L-serine + 2-Oxoglutarate <=> 3-Phosphonooxypyruvate + L-Glutamate (R04173, EC 2.6.1.52). Catalysed by phosphoserine aminotransferase: serC (QUY26_22280).
  L-Serine <=> L-Cysteine. L-Serine + Hydrogen sulfide <=> L-Cysteine + H2O (R00891, EC 4.2.1.22). Catalysed by cystathionine beta-synthase: QUY26_23730.
  L-Serine <=> L-Cystathionine. L-Serine + L-Homocysteine <=> L-Cystathionine + H2O (R01290, EC 4.2.1.22). Catalysed by cystathionine beta-synthase: QUY26_23730.
  L-Cystathionine <=> L-Cysteine. L-Cystathionine + H2O <=> L-Cysteine + Ammonia + 2-Oxobutanoate (R01001, EC 4.4.1.1). Catalysed by cystathionine gamma-lyase: QUY26_19825.
  L-Cystathionine <=> L-Homocysteine. L-Cystathionine + H2O <=> L-Homocysteine + Ammonia + Pyruvate (R01286, EC 4.4.1.13). Catalysed by cysteine-S-conjugate beta-lyase: QUY26_18230.
  L-Homocysteine <=> L-Methionine. 5-Methyltetrahydrofolate + L-Homocysteine <=> Tetrahydrofolate + L-Methionine (R00946, EC 2.1.1.13). Catalysed by 5-methyltetrahydrofolate--homocysteine methyltransferase: metH (QUY26_32460).
  2-(2'-Methylthio)ethylmalic acid <=> 3-(2'-Methylthio)ethylmalic acid (R08620, EC 4.2.1.170). Catalysed by 3-isopropylmalate/(R)-2-methylmalate dehydratase large subunit: leuC.
  2-Oxo-5-methylthiopentanoic acid <=> Homomethionine. 2-Oxo-5-methylthiopentanoic acid + L-Amino acid <=> Homomethionine + 2-Oxo acid (R08622, EC 2.6.1.-). Catalysed by branched-chain amino acid aminotransferase: QUY26_00125, QUY26_01030, QUY26_05490, QUY26_10795, QUY26_33370.
  L-Homocysteine <=> L-Methionine. 5-Methyltetrahydropteroyltri-L-glutamate + L-Homocysteine <=> Tetrahydropteroyltri-L-glutamate + L-Methionine (R04405, EC 2.1.1.14). Catalysed by 5-methyltetrahydropteroyltriglutamate--homocysteine methyltransferase: metE (QUY26_39030).
  L-Homocysteine <=> L-Methionine. S-Methyl-L-methionine + L-Homocysteine <=> 2 L-Methionine (R11063, EC 2.1.1.10). Catalysed by homocysteine S-methyltransferase: mmuM (QUY26_01855).
  D-Glycerate <=> 2-Phospho-D-glycerate. D-Glycerate + ATP <=> 2-Phospho-D-glycerate + ADP (R08572, EC 2.7.1.165). Catalysed by glycerate 2-kinase: QUY26_07005, QUY26_29390.
  2-Phospho-D-glycerate <=> Phosphoenolpyruvate. 2-Phospho-D-glycerate <=> Phosphoenolpyruvate + H2O (R00658, EC 4.2.1.11). Catalysed by enolase 1/2/3: eno (QUY26_23645), eno (QUY26_38670).
  2-Phospho-D-glycerate <=> 3-Phospho-D-glycerate (R01518, EC 5.4.2.11). Catalysed by 2,3-bisphosphoglycerate-dependent phosphoglycerate mutase: QUY26_21570.
  Ammonia <=> L-Glutamine. L-Glutamine + H2O <=> L-Glutamate + Ammonia (R00256, EC 3.5.1.2, 6.3.5.5). Catalysed by glutaminase: QUY26_38270; carbamoyl-phosphate synthase large subunit: carB; carbamoyl-phosphate synthase small subunit: carA; phosphoribosylformylglycinamidine synthase subunit PurQ / glutaminase: purQ (QUY26_20700).
  L-Proline <=> (S)-1-Pyrroline-5-carboxylate. L-Proline + NAD+ <=> (S)-1-Pyrroline-5-carboxylate + NADH + H+ (R01248, EC 1.5.1.2). Catalysed by pyrroline-5-carboxylate reductase: proC (QUY26_16655).
  L-Proline <=> (S)-1-Pyrroline-5-carboxylate. L-Proline + NADP+ <=> (S)-1-Pyrroline-5-carboxylate + NADPH + H+ (R01251, EC 1.5.1.2). Catalysed by pyrroline-5-carboxylate reductase: proC.
  L-Proline <=> (S)-1-Pyrroline-5-carboxylate. L-Proline + Quinone <=> (S)-1-Pyrroline-5-carboxylate + Hydroquinone (R01253, EC 1.5.5.2). Catalysed by proline dehydrogenase: QUY26_10865.

This pathway is Biosynthesis of secondary metabolites - Streptomyces flavofungini.
KEGG pathway sfp01110
